De Novo Triacylglycerol Biosynthesis TG(18:2(9Z,12Z)/18:3(9Z,12Z,15Z)/20:5(5Z,8Z,11Z,14Z,17Z)) (SMP0066676, PW067686)

Organism: Mus musculus
Category: Metabolic

Description:
A triglyceride (TG, triacylglycerol, TAG, or triacylglyceride) is an ester derived from glycerol and three fatty acids. Triglycerides are the main constituents of body fat in humans and other animals, as well as vegetable fat. They are also present in the blood to enable the bidirectional transference of adipose fat and blood glucose from the liver, and are a major component of human skin oils (Wikipedia). De novo biosynthesis of triglycerides is also known as the phosphatidic acid pathway, and it is mainly associated with the liver and adipose tissue. All membrane-localized enzymes are coloured dark green in the image. First, dihydroxyacetone phosphate (or glycerone phosphate) from glycolysis is used by the cytosolic enzyme glycerol-3-phosphate dehydrogenase [NAD(+)] to synthesize sn-glycerol 3-phosphate. Second, the mitochondrial outer membrane enzyme glycerol-3-phosphate acyltransferase esterifies an acyl-group to the sn-1 position of sn-glycerol 3-phosphate to form 1-acyl-sn-glycerol 3-phosphate (lysophosphatidic acid or LPA). The next three steps are localized to the endoplasmic reticulum membrane. The enzyme 1-acyl-sn-glycerol-3-phosphate acyltransferase converts LPA into phosphatidic acid (1,2-diacyl-sn-glycerol 3-phosphate) by esterifying an acyl-group to the sn-2 position of the glycerol backbone. Next, magnesium-dependent phosphatidate phosphatase catalyzes the conversion of phosphatidic acid into diacylglycerol. Last, the enzyme diacylglycerol O-acyltransferase synthesizes triacylglycerol from diacylglycerol and a fatty acyl-CoA.

Proteins:
Diacylglycerol O-acyltransferase 1 (Dgat1, Q9Z2A7); Glycerol-3-phosphate acyltransferase 1, mitochondrial (Gpam, Q61586); Phosphatidate phosphatase LPIN1 (Lpin1, Q91ZP3); 1-acyl-sn-glycerol-3-phosphate acyltransferase beta (Agpat2, Q8K3K7); Glycerol-3-phosphate dehydrogenase [NAD(+)], cytoplasmic (Gpd1, P13707)

Metabolites:
Coenzyme A; DG(18:2(9Z,12Z)/18:3(9Z,12Z,15Z)/0:0); Dihydroxyacetone phosphate; Eicosapentaenoyl-CoA; Glycerol 3-phosphate; Hydrogen Ion; LPA(18:2(9Z,12Z)/0:0); Linoleoyl-CoA; NAD; NADH; PA(18:2(9Z,12Z)/18:3(9Z,12Z,15Z)); Phosphate; TG(18:2(9Z,12Z)/18:3(9Z,12Z,15Z)/20:5(5Z,8Z,11Z,14Z,17Z)); Water; alpha-Linolenoyl-CoA

Reactions:
1. NADH + Dihydroxyacetone phosphate + Hydrogen Ion => NAD + Glycerol 3-phosphate; catalysed by Glycerol-3-phosphate dehydrogenase [NAD(+)], cytoplasmic (Gpd1)
2. Linoleoyl-CoA + Glycerol 3-phosphate => Coenzyme A + LPA(18:2(9Z,12Z)/0:0); catalysed by Glycerol-3-phosphate acyltransferase 1, mitochondrial (Gpam)
3. Transport: LPA(18:2(9Z,12Z)/0:0) [Mitochondrial Outer Membrane] => LPA(18:2(9Z,12Z)/0:0) [Endoplasmic Reticulum Membrane]
4. alpha-Linolenoyl-CoA + LPA(18:2(9Z,12Z)/0:0) => Coenzyme A + PA(18:2(9Z,12Z)/18:3(9Z,12Z,15Z)); catalysed by 1-acyl-sn-glycerol-3-phosphate acyltransferase beta (Agpat2)
5. PA(18:2(9Z,12Z)/18:3(9Z,12Z,15Z)) + Water => DG(18:2(9Z,12Z)/18:3(9Z,12Z,15Z)/0:0) + Phosphate; catalysed by Phosphatidate phosphatase LPIN1 (Lpin1)
6. DG(18:2(9Z,12Z)/18:3(9Z,12Z,15Z)/0:0) + Eicosapentaenoyl-CoA => Coenzyme A + TG(18:2(9Z,12Z)/18:3(9Z,12Z,15Z)/20:5(5Z,8Z,11Z,14Z,17Z)); catalysed by Diacylglycerol O-acyltransferase 1 (Dgat1)

Linked pathways:
Glycolysis via Dihydroxyacetone phosphate